Organism: Saccharomyces cerevisiae S288C
Source: YMDB

Reactions of these enzymes among the pathway's metabolites:
1. PA(15:1(11Z)/15:1(11Z)) + Hydrogen Ion + Cytidine triphosphate => Pyrophosphate + CDP-DG(15:1(11Z)/15:1(11Z)); enzyme: Phosphatidate cytidylyltransferase (CDS1), Phosphatidate cytidylyltransferase, mitochondrial (TAM41)
2. CDP-DG(15:1(11Z)/15:1(11Z)) + Glycerol 3-phosphate => PGP(15:1(11Z)/15:1(11Z)) + Hydrogen Ion + Cytidine monophosphate; enzyme: CDP-diacylglycerol--glycerol-3-phosphate 3-phosphatidyltransferase (PGS1)
3. PGP(15:1(11Z)/15:1(11Z)) + Water => Phosphate + PG(15:1(11Z)/15:1(11Z)); enzyme: Phosphatidylglycerophosphatase GEP4, mitochondrial (GEP4)
4. PG(15:1(11Z)/15:1(11Z)) + CDP-DG(18:1(9Z)/20:0) => Cytidine monophosphate + Hydrogen Ion + CL(15:1(11Z)/15:1(11Z)/18:1(9Z)/20:0); enzyme: Cardiolipin synthase (CRD1)
5. CL(15:1(11Z)/15:1(11Z)/18:1(9Z)/20:0) => 1-MLCL(0:0/16:0/16:0/16:0); enzyme: Cld1p (N1P9W4)
6. 2-MLCL(16:0/16:0/16:0/0:0) => CL(15:1(11Z)/15:1(11Z)/18:1(9Z)/20:0); enzyme: Taz1p (N1NWI7)

Proteins:
Probable 1-acyl-sn-glycerol-3-phosphate acyltransferase (SLC1, YDL052C, P33333); Glycerol-3-phosphate O-acyltransferase 1 (GPT1, YBL011W, P32784); Glycerol-3-phosphate O-acyltransferase 2 (GPT2, YKR067W, P36148); Lysophospholipid acyltransferase (ALE1, YOR175C, Q08548); CDP-diacylglycerol--glycerol-3-phosphate 3-phosphatidyltransferase (PGS1, YCL004W, P25578); Phosphatidate cytidylyltransferase (CDS1, YBR029C, P38221); Cardiolipin synthase (CRD1, YDL142C, Q07560); Lipase 5 (TGL5, YOR081C, Q12043); Lipase 4 (TGL4, YKR089C, P36165); Phosphatidylglycerophosphatase GEP4, mitochondrial (GEP4, YHR100C, P38812); Taz1p (N1NWI7); Cld1p (N1P9W4); Mitochondrial distribution and morphology protein 35 (MDM35, YKL053C-A, O60200); Mitochondrial distribution and morphology protein 10 (MDM10, YAL010C, P18409); Maintenance of mitochondrial morphology protein 1 (MMM1, YLL006W, P41800); Mitochondrial distribution and morphology protein 34 (MDM34, YGL219C, P53083); Phosphatidate cytidylyltransferase, mitochondrial (TAM41, YGR046W, P53230); Protein UPS1, mitochondrial (UPS1, YLR193C, Q05776); Lysophosphatidic acid:oleoyl-CoA acyltransferase 1 (LOA1, YPR139C, Q06508); Mitochondrial distribution and morphology protein 12 (MDM12, YOL009C, Q92328)

Metabolites:
Coenzyme A; Glycerol 3-phosphate; Pyrophosphate; LPA(16:0/0:0); Cytidine triphosphate; Palmityl-CoA; Dihydroxyacetone phosphate; Cytidine monophosphate; NADPH; NADP; hexadec-2-enoyl-CoA; palmitoyl-CoA; hydron; water; phosphate; PA(16:0/16:1(9Z)); CL(15:1(11Z)/15:1(11Z)/18:1(9Z)/20:0); 1-MLCL(0:0/16:0/16:0/16:0); 2-MLCL(16:0/16:0/16:0/0:0); CDP-DG(15:1(11Z)/15:1(11Z)); CDP-DG(18:1(9Z)/20:0); PA(15:1(11Z)/15:1(11Z)); PGP(15:1(11Z)/15:1(11Z)); PG(15:1(11Z)/15:1(11Z)); Glycerone phosphate

Pathway: Cardiolipin Biosynthesis CL(15:1(11Z)/15:1(11Z)/18:1(9Z)/20:0) (PW011892)